SRR22360818_bin.14 (ParkinsonLab/Chicken_microbiome): pyruvate fermentation to ethanol III
Organism: an organism or community that the file does not name
17 reactions and 1 gene.
The model file names no subsystems; reactions are grouped by the subsystem or pathway that their identifiers have in BiGG, VMH, KEGG or MetaCyc, so a group may be only a fragment of its pathway.

reaction | equation | compartment | EC | gene rule | PMID
rxn00543_c0: Ethanol:NAD+ oxidoreductase | NAD + Ethanol <-> H+ + NADH + Acetaldehyde | cytosol | 1.1.1.1 | k141_3575_28_1266 | -
rxn00763_c0: Glycerol:NAD+ oxidoreductase | NAD + Glycerol <-> H+ + NADH + D-Glyceraldehyde | cytosol | 1.1.1.1 | k141_3575_28_1266 | -
rxn01530_c0: Retinol:NAD+ oxidoreductase | NAD + Retinol <-> H+ + NADH + Retinal | cytosol | 1.1.1.1 | k141_3575_28_1266 | -
rxn01710_c0: Propane-1,3-diol:NAD+ 1-oxidoreductase | H+ + NADH + Propanal <-> NAD + Optal | cytosol | 1.1.1.1 | k141_3575_28_1266 | -
rxn01902_c0: Phenylethylalcohol:NAD+ oxidoreductase | NAD + 2-phenylethanol <-> H+ + NADH + alpha-Tolualdehyde | cytosol | 1.1.1.1 | k141_3575_28_1266 | -
rxn02996_c0: 4-Hydroxyphenylethanol:NAD+ oxidoreductase | NAD + Tyrosol <-> H+ + NADH + 4-Hydroxyphenylacetaldehyde | cytosol | 1.1.1.1 | k141_3575_28_1266 | -
rxn03282_c0: rxn03282 | NAD + 5beta-Cholestane-3alpha,7alpha,26-triol <-> H+ + NADH + 3alpha,7alpha-Dihydroxy-5beta-cholestan-26-al | cytosol | 1.1.1.1 | k141_3575_28_1266 | -
rxn03333_c0: 3,4-Dihydroxyphenylethyleneglycol:NAD+ oxidoreductase | NAD + 3,4-Dihydroxyphenylethyleneglycol <-> H+ + NADH + 3,4-Dihydroxymandelaldehyde | cytosol | 1.1.1.1 | k141_3575_28_1266 | -
rxn03955_c0: 3-Methylbutanol:NAD(P) oxidoreductase | NAD + Isoamyl alcohol <-> H+ + NADH + 3-Methylbutanal | cytosol | 1.1.1.1 | k141_3575_28_1266 | -
rxn04726_c0: 1-hydroxymethylnaphthalene:NAD+ oxidoreductase | NAD + 1-Naphthalenemethanol <-> H+ + NADH + 1-Naphthaldehyde | cytosol | 1.1.1.1 | k141_3575_28_1266 | -
rxn04736_c0: (2-naphthyl)methanol:NAD+ oxidoreductase | NAD + (2-Naphthyl)methanol <-> H+ + NADH + 2-Naphthaldehyde | cytosol | 1.1.1.1 | k141_3575_28_1266 | -
rxn04908_c0: Trichloroethanol:NAD+ oxidoreductase | H+ + NADH + Chloral hydrate -> H2O + NAD + Trichloroethanol | cytosol | 1.1.1.1 | k141_3575_28_1266 | -
rxn11809_c0: alcophosphamide:NAD+ oxidoreductase | H+ + NADH + Aldophosphamide <-> NAD + Alcophosphamide | cytosol | 1.1.1.1 | k141_3575_28_1266 | -
rxn11834_c0: 2-phenyl-1,3-propanediol monocarbamate:NAD+ oxidoreductase | NAD + 2-Phenyl-1,3-propanediol monocarbamate <-> H+ + NADH + 3-Carbamoyl-2-phenylpropionaldehyde | cytosol | 1.1.1.1 | k141_3575_28_1266 | -
rxn11838_c0: 4-hydroxy-5-phenyltetrahydro-1,3-oxazin-2-one:NAD+ oxidoreductase | NAD + 4-Hydroxy-5-phenyltetrahydro-1,3-oxazin-2-one <-> H+ + NADH + 5-Phenyl-1,3-oxazinane-2,4-dione | cytosol | 1.1.1.1 | k141_3575_28_1266 | -
rxn14054_c0: trans-3-Chloro-2-propene-1-ol:NAD+ oxidoreductase | NAD + trans-3-Chloro-2-propene-1-ol <-> H+ + NADH + 3-Chloroallyl aldehyde | cytosol | 1.1.1.1 | k141_3575_28_1266 | -
rxn14089_c0: cis-3-Chloro-2-propene-1-ol:NAD+ oxidoreductase | NAD + cis-3-Chloro-2-propene-1-ol <-> H+ + NADH + cis-3-Chloroallyl aldehyde | cytosol | 1.1.1.1 | k141_3575_28_1266 | -